Plant polysaccharide degradation in Klebsiella oxytoca E718
Subsystem of AGORA2 Klebsiella oxytoca E718, a genome-scale metabolic model of Klebsiella oxytoca E718, version 2.01. It holds 3 reactions and 2 genes.
Reactions are grouped by the subsystem they have in other AGORA2 strains.

- H2O + Melibiose → D-Galactose + D-glucose in the cytoplasm. a-galactosidase (melibiose) (EC 3.2.1.22), encoded by A225_RS10515 or A225_RS00225.
- H2O + Stachyose ⇌ D-Galactose + Raffinose in the cytoplasm. a-galactosidase (stachyose) (EC 3.2.1.22), encoded by A225_RS10515 or A225_RS00225.
- H2O + Raffinose → D-Galactose + Sucrose in the cytoplasm. Raffinose galactohydrolase (EC 3.2.1.22), encoded by A225_RS10515 or A225_RS00225.